One subsystem of 1340842.3 (emmamglass/PATHGENN), a genome-scale metabolic model of Campylobacter jejuni subsp. jejuni str. RM3420: 4 reactions and 6 genes.
The model file names no subsystems; reactions are grouped by the subsystem or pathway that their identifiers have in BiGG, VMH, KEGG or MetaCyc, so a group may be only a fragment of its pathway.
The model names genes by KEGG entries, such as cjj:CJJ81176_0932. These are probably homologs, not this organism's own genes.

- D-Allose 6-phosphate ⇌ Allulose 6-phosphate in the cytosol. D-Allose-6-Phosphate Aldose-Ketose-Isomerase (EC 5.3.1.-), encoded by cjj:CJJ81176_0932 or hor:Hore_17930 or pcay:FRD00_24375.
- D-Mannose1-phosphate + GTP → GDP-mannose + PPi in the cytosol. Mannose-1-Phosphate Guanylyltransferase (EC 2.7.7.13), encoded by ful:C4N20_04100.
- D-fructose-1-phosphate ⇌ D-Glyceraldehyde + Glycerone-phosphate in the cytosol. D-Fructose 1-phosphate D-glyceraldehyde-3-phosphate-lyase (EC 4.1.2.13), encoded by cjj:CJJ81176_0625.
- D-Mannose1-phosphate ⇌ D-mannose-6-phosphate in the cytosol. D-Mannose 6-phosphate 1,6-phosphomutase (EC 5.4.2.8), encoded by cji:CJSA_1338.

Subsystem: Fructose and mannose metabolism